Phenylalanine metabolism - Curtobacterium sp. 458
KEGG pathway curb00360
Organism: Curtobacterium sp. 458 (Prokaryotes > Bacteria > Actinomycetota > Curtobacterium)
The steps and any description are KEGG's general ones. This genome's genes are matched to them by orthology.
Only part of this genome's gene assignments is listed here.
Class: Metabolism > Amino acid metabolism

Reactions:
  L-Phenylalanine => 2-Phenylacetamide. L-Phenylalanine + Oxygen <=> 2-Phenylacetamide + CO2 (R00698, EC 1.11.1.21). Catalysed by catalase-peroxidase: katG (QPJ90_14330).
